Pathway: beta-Alanine metabolism - Alteromonas macleodii Balearic Sea AD45
KEGG pathway amb00410
Organism: Alteromonas macleodii Balearic Sea AD45 (Prokaryotes > Bacteria > other Gammaproteobacteria > Alteromonas)
Derived from the reference map by orthology, which does not show that the pathway is active here.
Class: Metabolism > Metabolism of other amino acids

## Reactions
- Propenoyl-CoA <=> 3-Hydroxypropionyl-CoA. 3-Hydroxypropionyl-CoA <=> Propenoyl-CoA + H2O (R03045, EC 4.2.1.17). Catalysed by 3-hydroxyacyl-CoA dehydrogenase / enoyl-CoA hydratase / 3-hydroxybutyryl-CoA epimerase: fadJ (AMBAS45_06015); 3-hydroxyacyl-CoA dehydrogenase / enoyl-CoA hydratase / 3-hydroxybutyryl-CoA epimerase / enoyl-CoA isomerase: fadB (AMBAS45_02605).
- 3-Oxopropanoate => Acetyl-CoA. 3-Oxopropanoate + CoA + NAD+ <=> Acetyl-CoA + CO2 + NADH + H+ (R00705, EC 1.2.1.18, 1.2.1.27). Catalysed by malonate-semialdehyde dehydrogenase (acetylating) / methylmalonate-semialdehyde dehydrogenase: AMBAS45_16025.
- 3-Oxopropanoate => Acetyl-CoA. 3-Oxopropanoate + CoA + NADP+ <=> Acetyl-CoA + CO2 + NADPH + H+ (R00706, EC 1.2.1.18). Catalysed by malonate-semialdehyde dehydrogenase (acetylating) / methylmalonate-semialdehyde dehydrogenase: AMBAS45_16025.
- beta-Alanine => Pantothenate. ATP + (R)-Pantoate + beta-Alanine <=> AMP + Diphosphate + Pantothenate (R02473, EC 6.3.2.1). Catalysed by pantoate--beta-alanine ligase: AMBAS45_17740.
- L-Aspartate => beta-Alanine. L-Aspartate <=> beta-Alanine + CO2 (R00489, EC 4.1.1.15). Catalysed by glutamate decarboxylase: AMBAS45_17745.
- 3-Aminopropanal => beta-Alanine. 3-Aminopropanal + NAD+ + H2O <=> beta-Alanine + NADH + H+ (R00904, EC 1.2.1.3). Catalysed by aldehyde dehydrogenase (NAD+): AMBAS45_02400.
- 4-Aminobutyraldehyde => 4-Aminobutanoate. 4-Aminobutyraldehyde + NAD+ + H2O <=> 4-Aminobutanoate + NADH + H+ (R02549, EC 1.2.1.3). Catalysed by aldehyde dehydrogenase (NAD+): AMBAS45_02400.

## Compounds on the reference map, across all species
Acetyl-CoA; L-Aspartate; Malonyl-CoA; beta-Alanine; Propanoyl-CoA; Uracil; L-Histidine; 3-Oxopropanoate; Spermidine; 4-Aminobutanoate; Malonate; Carnosine; 5,6-Dihydrouracil; 4-Aminobutyraldehyde; Spermine; Propynoate; Pantothenate; Propenoyl-CoA; 1,3-Diaminopropane; 3-Hydroxypropanoate; N-Acetyl-beta-alanine; beta-Alanyl-N(pi)-methyl-L-histidine; beta-Alanyl-CoA; 3-Ureidopropionate; D-4'-Phosphopantothenate; Quinolinate; beta-Alanyl-L-arginine; beta-Alanyl-L-lysine; 3-Aminopropanal; 3-Hydroxypropionyl-CoA; beta-Nitropropanoate; 3-Aminopropiononitrile

## Related pathways
- Fatty acid biosynthesis; Pyrimidine metabolism; Alanine, aspartate and glutamate metabolism; Arginine and proline metabolism; Cyanoamino acid metabolism; Propanoate metabolism; Pantothenate and CoA biosynthesis
